Arginine and proline metabolism in Lacticaseibacillus casei
Subsystem of Lactobacillus casei strain Lbs2 (Tjmoutinho/Lactobacillus), a genome-scale metabolic model of Lacticaseibacillus casei. It holds 13 reactions and 14 genes.
The model file names no subsystems; reactions are grouped by the subsystem or pathway that their identifiers have in BiGG, VMH, KEGG or MetaCyc, so a group may be only a fragment of its pathway.

1. ATP:L-glutamate 5-phosphotransferase (rxn00179_c), EC 2.7.2.11
   ATP + L-Glutamate ⇌ ADP + L-Glutamyl 5-phosphate  (cytosol)
   Genes: 1582__SBML_DOT!SBML_DOT__peg_._3265

2. L-glutamate-5-semialdehyde:NADP+ 5-oxidoreductase (phosphorylating) (rxn02373_c), EC 1.2.1.41
   NADPH + H+ + L-Glutamyl 5-phosphate → NADP + Phosphate + L-Glutamate5-semialdehyde  (cytosol)
   Genes: 1582__SBML_DOT!SBML_DOT__peg_._3264

3. L-glutamate 5-semialdehyde dehydratase (spontaneous) (rxn02374_c)
   L-Glutamate5-semialdehyde → H2O + H+ + 1-Pyrroline-5-carboxylate  (cytosol)

4. L-Proline:NADP+ 5-oxidoreductase (rxn00931_c), EC 1.5.1.2
   NADP + L-Proline ⇌ NADPH + 2 H+ + 1-Pyrroline-5-carboxylate  (cytosol)
   Genes: 1582__SBML_DOT!SBML_DOT__peg_._2426

5. L-Proline:NAD+ 5-oxidoreductase (rxn00929_c), EC 1.5.1.2
   NAD + L-Proline ⇌ NADH + 2 H+ + 1-Pyrroline-5-carboxylate  (cytosol)
   Genes: 1582__SBML_DOT!SBML_DOT__peg_._2426

6. gamma-glutamyl-gamma aminobutyric acid dehydrogenase (rxn05127_c), EC 1.2.1.-
   H2O + NADP + gamma-glutamyl-gamma-butyraldehyde → NADPH + 2 H+ + gamma-Glutamyl-GABA  (cytosol)
   Genes: 1582__SBML_DOT!SBML_DOT__peg_._2322

7. carbamoyl-phosphate:N2-acetyl-L-ornithine carbamoyltransferase (rxn05012_c), EC 2.1.3.9
   Carbamoylphosphate + N-Acetylornithine → Phosphate + H+ + N-Acetyl-L-citrulline  (cytosol)
   Genes: 1582__SBML_DOT!SBML_DOT__peg_._1082

8. 4-aminobutanal:NAD+ 1-oxidoreductase (rxn01851_c), EC 1.2.1.-, 1.2.1.19, 1.2.1.3
   H2O + NAD + 4-Aminobutanal → NADH + 2 H+ + GABA  (cytosol)
   Genes: 1582__SBML_DOT!SBML_DOT__peg_._2322 or 1582__SBML_DOT!SBML_DOT__peg_._1829

9. L-Arginine:4-aminobutanoate amidinotransferase (rxn01461_c), EC 2.1.4.1
   L-Arginine + GABA ⇌ Ornithine + 4-Guanidinobutanoate  (cytosol)
   Genes: 1582__SBML_DOT!SBML_DOT__peg_._2038

10. L-ornithine carboxy-lyase (putrescine-forming) (rxn00470_c), EC 4.1.1.17
   Ornithine + H+ → CO2 + Putrescine  (cytosol)
   Genes: (1582__SBML_DOT!SBML_DOT__peg_._2881 or 1582__SBML_DOT!SBML_DOT__peg_._2882) or (1582__SBML_DOT!SBML_DOT__peg_._1075 or 1582__SBML_DOT!SBML_DOT__peg_._2324)

11. L-ornithine ammonia-lyase (cyclizing; L-proline-forming) (rxn00471_c), EC 4.3.1.12
   Ornithine ⇌ NH3 + L-Proline  (cytosol)
   Genes: 1582__SBML_DOT!SBML_DOT__peg_._657 or 1582__SBML_DOT!SBML_DOT__peg_._658

12. Carbamoyl-phosphate:L-ornithine carbamoyltransferase (rxn01019_c), EC 2.1.3.3
   Ornithine + Carbamoylphosphate → Phosphate + H+ + Citrulline  (cytosol)
   Genes: 1582__SBML_DOT!SBML_DOT__peg_._2161

13. rxn05126 (rxn05126_c), EC 1.2.1.-
   H2O + NAD + gamma-glutamyl-gamma-butyraldehyde → NADH + 2 H+ + gamma-Glutamyl-GABA  (cytosol)
   Genes: 1582__SBML_DOT!SBML_DOT__peg_._2322

Genes: 1582__SBML_DOT!SBML_DOT__peg_._3265, 1582__SBML_DOT!SBML_DOT__peg_._2881, 1582__SBML_DOT!SBML_DOT__peg_._2882, 1582__SBML_DOT!SBML_DOT__peg_._1075, 1582__SBML_DOT!SBML_DOT__peg_._2324, 1582__SBML_DOT!SBML_DOT__peg_._2322, 1582__SBML_DOT!SBML_DOT__peg_._657, 1582__SBML_DOT!SBML_DOT__peg_._658, 1582__SBML_DOT!SBML_DOT__peg_._2426, 1582__SBML_DOT!SBML_DOT__peg_._1082, 1582__SBML_DOT!SBML_DOT__peg_._2038, 1582__SBML_DOT!SBML_DOT__peg_._1829, 1582__SBML_DOT!SBML_DOT__peg_._3264, 1582__SBML_DOT!SBML_DOT__peg_._2161